One subsystem of 1549858.0 (lanl/friendlyNets), a genome-scale metabolic model of Sphingomonas taxi: 35 reactions and 25 genes.
The model file names no subsystems; reactions are grouped by the subsystem or pathway that their identifiers have in BiGG, VMH, KEGG or MetaCyc, so a group may be only a fragment of its pathway.

1. ATP:2'-deoxy-5-hydroxymethylcytidine-5'-diphosphate phosphotransferase, EC 2.7.4.6
   2'-Deoxy-5-hydroxymethylcytidine-5'-diphosphate + ATP -> 2'-Deoxy-5-hydroxymethylcytidine-5'-triphosphate + ADP  (cytosol)
   Genes: AIT05535.1

2. 2'-Deoxycytidine 5'-monophosphate phosphohydrolase, EC 3.1.3.-, 3.1.3.5
   dCMP + H2O -> Deoxycytidine + Phosphate  (cytosol)
   Genes: AIT07189.1 or AIT05597.1

3. Deoxycytidine aminohydrolase, EC 3.5.4.14, 3.5.4.5
   H2O + H+ + Deoxycytidine -> NH3 + Deoxyuridine  (cytosol)
   Genes: AIT06550.1

4. ATP:deoxyuridine 5'-phosphotransferase, EC 2.7.1.21
   ATP + Deoxyuridine -> dUMP + ADP + H+  (cytosol)
   Genes: AIT06863.1

5. ATP:dUMP phosphotransferase, EC 2.7.4.4, 2.7.4.9
   ATP + H+ + dUMP <-> ADP + dUDP  (cytosol)
   Genes: AIT06609.1

6. ATP:dUDP phosphotransferase, EC 2.7.4.6
   dUDP + ATP <-> dUTP + ADP  (cytosol)
   Genes: AIT05535.1

7. dUTP nucleotidohydrolase, EC 3.6.1.19, 3.6.1.23
   H2O + dUTP -> PPi + 2 H+ + dUMP  (cytosol)
   Genes: AIT05343.1

8. 2'-Deoxyuridine 5'-monophosphate phosphohydrolase, EC 3.1.3.5
   H2O + dUMP -> Phosphate + Deoxyuridine  (cytosol)
   Genes: AIT07189.1 or AIT05597.1

9. 5,10-Methylenetetrahydrofolate:dUMP C-methyltransferase, EC 2.1.1.45
   5-10-Methylenetetrahydrofolate + dUMP -> dTMP + Dihydrofolate  (cytosol)
   Genes: AIT06165.1

10. Thymidylate 5'-phosphohydrolase, EC 3.1.3.35, 3.1.3.5
   dTMP + H2O -> Phosphate + Thymidine  (cytosol)
   Genes: AIT07189.1 or AIT05597.1

11. ATP:thymidine 5'-phosphotransferase, EC 2.7.1.21
   ATP + Thymidine -> ADP + H+ + dTMP  (cytosol)
   Genes: AIT06863.1

12. ATP:dTMP phosphotransferase, EC 2.7.4.12, 2.7.4.13, 2.7.4.9
   ATP + H+ + dTMP <-> ADP + dTDP  (cytosol)
   Genes: AIT06609.1

13. ATP:dTDP phosphotransferase, EC 2.7.4.6
   ATP + dTDP <-> ADP + TTP  (cytosol)
   Genes: AIT05535.1

14. Orotidine-5'-phosphate:diphosphate phospho-alpha-D-ribosyl-transferase, EC 2.4.2.10
   PRPP + Orotate -> PPi + H+ + Orotidylic acid  (cytosol)
   Genes: AIT08296.1

15. orotidine-5'-phosphate carboxy-lyase (UMP-forming), EC 4.1.1.23
   Orotidylic acid + H+ -> UMP + CO2  (cytosol)
   Genes: AIT05640.1

16. Uridine 5'-monophosphate phosphohydrolase, EC 3.1.3.5
   H2O + UMP -> Uridine + Phosphate  (cytosol)
   Genes: AIT07189.1 or AIT05597.1

17. ATP:UMP phosphotransferase, EC 2.7.4.14, 2.7.4.22, 2.7.4.4
   ATP + H+ + UMP <-> ADP + UDP  (cytosol)
   Genes: AIT05731.1

18. (S)-Dihydroorotate amidohydrolase, EC 3.5.2.3
   H2O + S-Dihydroorotate <-> N-Carbamoyl-L-aspartate + H+  (cytosol)
   Genes: AIT07597.1 or AIT06417.1

19. Cytidine-5'-monophosphate phosphohydrolase, EC 3.1.3.5, 3.1.3.91
   H2O + CMP -> Phosphate + Cytidine  (cytosol)
   Genes: AIT07189.1 or AIT05597.1

20. Cytidine aminohydrolase, EC 3.5.4.5
   H2O + H+ + Cytidine -> NH3 + Uridine  (cytosol)
   Genes: AIT06550.1

21. P1,P4-bis(5'-uridyl)-tetraphosphate uridylohydrolase, EC 3.6.1.17
   UppppU + H2O -> UTP + H+ + UMP  (cytosol)
   Genes: AIT06779.1

22. Uridine triphosphate pyrophosphohydrolase, EC 3.6.1.19, 3.6.1.8
   H2O + UTP -> PPi + 2 H+ + UMP  (cytosol)
   Genes: AIT05549.1

23. UTP:L-glutamine amido-ligase (ADP-forming), EC 6.3.4.2
   H2O + ATP + L-Glutamine + UTP -> ADP + Phosphate + L-Glutamate + CTP + 2 H+  (cytosol)
   Genes: AIT05750.1

24. CTP aminohydrolase, EC 3.5.4.13
   H2O + CTP + H+ -> NH3 + UTP  (cytosol)
   Genes: AIT06908.1

25. UTP:ammonia ligase(ADP-forming), EC 6.3.4.2
   ATP + NH3 + UTP -> ADP + Phosphate + CTP + 2 H+  (cytosol)
   Genes: AIT05750.1

26. ATP:CDP phosphotransferase, EC 2.7.4.6
   ATP + CDP <-> ADP + CTP  (cytosol)
   Genes: AIT05535.1

27. CTP diphosphohydrolase (diphosphate-forming), EC 3.6.1.-, 3.6.1.65, 3.6.1.8
   H2O + CTP -> PPi + CMP + 2 H+  (cytosol)
   Genes: AIT05549.1

28. ATP:UDP phosphotransferase, EC 2.7.4.6
   ATP + UDP <-> ADP + UTP  (cytosol)
   Genes: AIT05535.1

29. hydrogen-carbonate:L-glutamine amido-ligase (ADP-forming, carbamate-phosphorylating), EC 6.3.5.5
   H2O + 2 ATP + L-Glutamine + H2CO3 -> 2 ADP + Phosphate + L-Glutamate + 2 H+ + Carbamoylphosphate  (cytosol)
   Genes: AIT06062.1 and AIT06064.1

30. Carbamoyl-phosphate:L-aspartate carbamoyltransferase, EC 2.1.3.2
   L-Aspartate + Carbamoylphosphate -> Phosphate + H+ + N-Carbamoyl-L-aspartate  (cytosol)
   Genes: AIT06416.1

31. ATP:dCDP phosphotransferase, EC 2.7.4.6
   dCDP + ATP <-> dCTP + ADP  (cytosol)
   Genes: AIT05535.1

32. dCTP aminohydrolase, EC 3.5.4.13
   H2O + H+ + dCTP -> NH3 + dUTP  (cytosol)
   Genes: AIT06908.1

33. 2'-Deoxycytidine diphosphate:oxidized-thioredoxin 2'-oxidoreductase, EC 1.17.4.1
   CDP + trdrd -> H2O + dCDP + trdox  (cytosol)
   Genes: AIT07025.1 or AIT07021.1

34. NADPH:oxidized-thioredoxin oxidoreductase, EC 1.6.4.5, 1.8.1.9
   NADPH + H+ + trdox <-> NADP + trdrd  (cytosol)
   Genes: AIT06072.1 or AIT05677.1 or AIT06367.1

35. 2'-Deoxyuridine 5'-diphosphate:oxidized-thioredoxin 2'-oxidoreductase, EC 1.17.4.1
   UDP + trdrd -> H2O + dUDP + trdox  (cytosol)
   Genes: AIT07025.1 or AIT07021.1

Subsystem: Pyrimidine metabolism